AGORA2 Streptococcus pneumoniae 670 6B: Pentose phosphate pathway
Organism: Streptococcus pneumoniae 670 6B
18 reactions and 17 genes.

reaction | equation | compartment | EC | gene rule | PMID
2-dehydro-3-deoxy-D-gluconate-6-phosphate | 2-Dehydro-3-deoxy-D-gluconate 6-phosphate <-> Glyceraldehyde 3-phosphate + Pyruvate | cytosol | 4.1.2.14 | 189423.5.420_1.peg | -
2-Deoxy-D-ribose-5-phosphate acetaldehyde-lyase | 2-deoxy-D-ribose 5-phosphate(2-) <-> Acetaldehyde + Glyceraldehyde 3-phosphate | cytosol | 4.1.2.4 | SP670_RS07355 | -
Transketolase | alpha-D-Ribose 5-phosphate + D-xylulose 5-phosphate(2-) <-> Glyceraldehyde 3-phosphate + Sedoheptulose 7-phosphate | cytosol | 2.2.1.1 | 189423.5.1796_42.peg or 189423.5.2237_42.peg or 189423.5.2401_43.peg or 189423.5.2402_44.peg | -
Transketolase | D-Erythrose 4-phosphate + D-xylulose 5-phosphate(2-) <-> D-Fructose 6-phosphate + Glyceraldehyde 3-phosphate | cytosol | 2.2.1.1 | 189423.5.1796_42.peg or 189423.5.2237_42.peg or 189423.5.2401_43.peg or 189423.5.2402_44.peg | -
ATPSedoheptulose 7-phosphate 1-phosphotransferase | ATP + Sedoheptulose 7-phosphate -> ADP + proton + Sedoheptulose 1,7-bisphosphate | cytosol | 2.7.1.11 | SP670_RS07065 | -
Sedoheptulose 1,7-bisphosphate D-glyceraldehyde-3-phosphate-lyase | Sedoheptulose 1,7-bisphosphate <-> Dihydroxyacetone phosphate + D-Erythrose 4-phosphate | cytosol | 4.1.2.13 | SP670_RS03320 | -
beta-D-Glucose-6-phosphateNADP+ 1-oxoreductase | beta-D-glucose 6-phosphate + Nicotinamide adenine dinucleotide phosphate <-> 6-phospho-D-glucono-1,5-lactone + proton + Nicotinamide adenine dinucleotide phosphate - reduced | cytosol | 1.1.1.49 | 189423.5.1096_46.peg | -
6-Phosphogluconolactonase | 6-phospho-D-glucono-1,5-lactone + Water -> 6-Phospho-D-gluconate + proton | cytosol | 3.1.1.31 | 189423.5.842_32.peg | -
Phosphogluconate Dehydrogenase | 6-Phospho-D-gluconate + Nicotinamide adenine dinucleotide phosphate -> Carbon dioxide + Nicotinamide adenine dinucleotide phosphate - reduced + D-ribulose 5-phosphate(2-) | cytosol | 1.1.1.351, 1.1.1.44 | 189423.5.480_18.peg | -
Ribulose 5-Phosphate 3-Epimerase | D-ribulose 5-phosphate(2-) <-> D-xylulose 5-phosphate(2-) | cytosol | 5.1.3.1 | SP670_RS08425 or SP670_RS10375 | -
Ribose-5-Phosphate Isomerase | alpha-D-Ribose 5-phosphate <-> D-ribulose 5-phosphate(2-) | cytosol | 5.3.1.6 | 189423.5.1580_39.peg | -
glucose 6-phosphate dehydrogenase | D-Glucose 6-phosphate + Nicotinamide adenine dinucleotide phosphate -> 6-phospho-D-glucono-1,5-lactone + proton + Nicotinamide adenine dinucleotide phosphate - reduced | cytosol | - | 189423.5.1096_46.peg | -
Phosphopentomutase | alpha-D-Ribose 1-phosphate <-> alpha-D-Ribose 5-phosphate | cytosol | 5.4.2.-, 5.4.2.2, 5.4.2.7 | SP670_RS07420 | -
Phosphoribosylpyrophosphate Synthetase | ATP + alpha-D-Ribose 5-phosphate <-> AMP + proton + 5-Phospho-alpha-D-ribose 1-diphosphate | cytosol | 2.7.6.1 | SP670_RS00530 | -
L-ribulokinase (L-ribulose) | ATP + L-Ribulose -> ADP + proton + L-Ribulose 5-phosphate | cytosol | 2.7.1.16 | - | -
Xylitol Dehydrogenase (D-Xyulose-Forming) | Nicotinamide adenine dinucleotide + xylitol <-> proton + Nicotinamide adenine dinucleotide - reduced + D-xylulose | cytosol | 1.1.1.9 | SP670_RS04970 | -
Xylulokinase | ATP + D-xylulose -> ADP + proton + D-xylulose 5-phosphate(2-) | cytosol | 2.7.1.17 | - | -
2-Deoxy-D-Ribose 1-Phosphate 1, 5-Phosphomutase Ec:5.4.2.7 | 2-Deoxy-D-ribose 1-phosphate <-> 2-deoxy-D-ribose 5-phosphate(2-) | cytosol | 5.4.2.7 | SP670_RS07420 | -

Genes: SP670_RS07355, 189423.5.420_1.peg, SP670_RS03320, 189423.5.1096_46.peg, 189423.5.480_18.peg, SP670_RS07065, 189423.5.842_32.peg, SP670_RS07420, SP670_RS00530, SP670_RS08425, SP670_RS10375, 189423.5.1580_39.peg, 189423.5.1796_42.peg, 189423.5.2237_42.peg, 189423.5.2401_43.peg, 189423.5.2402_44.peg, SP670_RS04970